Cardiolipin Biosynthesis CL(18:0/18:0/16:1(9Z)/18:2(9Z,12Z)) (SMP0093485, PW094506)

Organism: Rattus norvegicus
Category: Metabolic

Summary:
Cardiolipin (CL) is an important component of the inner mitochondrial membrane where it constitutes about 20% of the total lipid composition. It is essential for the optimal function of numerous enzymes that are involved in mitochondrial energy metabolism (Wikipedia). Cardiolipin biosynthesis occurs mainly in the mitochondria, but there also exists an alternative synthesis route for CDP-diacylglycerol that takes place in the endoplasmic reticulum. This second route may supplement this pathway. All membrane-localized enzymes are coloured dark green in the image. First, dihydroxyacetone phosphate (or glycerone phosphate) from glycolysis is used by the cytosolic enzyme glycerol-3-phosphate dehydrogenase [NAD(+)] to synthesize sn-glycerol 3-phosphate. Second, the mitochondrial outer membrane enzyme glycerol-3-phosphate acyltransferase esterifies an acyl-group to the sn-1 position of sn-glycerol 3-phosphate to form 1-acyl-sn-glycerol 3-phosphate (lysophosphatidic acid or LPA). Third, the enzyme 1-acyl-sn-glycerol-3-phosphate acyltransferase converts LPA into phosphatidic acid (PA or 1,2-diacyl-sn-glycerol 3-phosphate) by esterifying an acyl-group to the sn-2 position of the glycerol backbone. PA is then transferred to the inner mitochondrial membrane to continue cardiolipin synthesis. Fourth, magnesium-dependent phosphatidate cytidylyltransferase catalyzes the conversion of PA into CDP-diacylglycerol. Fifth, CDP-diacylglycerol--glycerol-3-phosphate 3-phosphatidyltransferase synthesizes phosphatidylglycerophosphate (PGP). Sixth, phosphatidylglycerophosphatase and protein-tyrosine phosphatase dephosphorylates PGP to form phosphatidylglycerol (PG). Last, cardiolipin synthase catalyzes the synthesis of cardiolipin by transferring a phosphatidyl group from a second CDP-diacylglycerol to PG. It requires a divalent metal cation cofactor.

Proteins:
Phosphatidate cytidylyltransferase (Cds2, G3V8W2); Phosphatidylglycerophosphatase and protein-tyrosine phosphatase 1 (Ptpmt1, G3V7B6); CDP-diacylglycerol--glycerol-3-phosphate 3-phosphatidyltransferase (Pgs1, D4A5W8); Cardiolipin synthase (CMP-forming) (Crls1, Q5U2V5); Glycerol-3-phosphate dehydrogenase [NAD(+)] (Gpd1l, D3ZAP9); Glycerol-3-phosphate acyltransferase 2, mitochondrial (Gpat2, D3ZI76); 1-acylglycerol-3-phosphate O-acyltransferase 1

Metabolites:
CDP-DG(16:1(9Z)/18:2(9Z,12Z)); CDP-DG(18:0/18:0); CL(18:0/18:0/16:1(9Z)/18:2(9Z,12Z)); Coenzyme A; Cytidine monophosphate; Cytidine triphosphate; Dihydroxyacetone phosphate; Glycerol 3-phosphate; Hydrogen Ion; LPA(18:0/0:0); NAD; NADH; PA(18:0/18:0); PG(18:0/18:0); PGP(18:0/18:0); Phosphate; Pyrophosphate; Stearoyl-CoA; Water

Reactions and transport:
1. NADH + Dihydroxyacetone phosphate + Hydrogen Ion => NAD + Glycerol 3-phosphate; enzyme: Glycerol-3-phosphate dehydrogenase [NAD(+)], cytoplasmic (Gpd1l)
2. Stearoyl-CoA + Glycerol 3-phosphate => Coenzyme A + LPA(18:0/0:0); enzyme: Glycerol-3-phosphate acyltransferase 2, mitochondrial (Gpat2)
3. Stearoyl-CoA + LPA(18:0/0:0) => Coenzyme A + PA(18:0/18:0); enzyme: 1-acylglycerol-3-phosphate O-acyltransferase 1
4. Transport: PA(18:0/18:0) [Mitochondrial Outer Membrane] => PA(18:0/18:0) [Mitochondrial Inner Membrane]
5. Cytidine triphosphate + PA(18:0/18:0) => Pyrophosphate + CDP-DG(18:0/18:0); enzyme: Phosphatidate cytidylyltransferase (Cds2); EC 2.7.7.41
6. CDP-DG(18:0/18:0) + Glycerol 3-phosphate => Cytidine monophosphate + PGP(18:0/18:0); enzyme: CDP-diacylglycerol--glycerol-3-phosphate 3-phosphatidyltransferase (Pgs1); EC 2.7.8.5
7. Water + PGP(18:0/18:0) => PG(18:0/18:0) + Phosphate; enzyme: Phosphatidylglycerophosphatase and protein-tyrosine phosphatase 1 (Ptpmt1)
8. PG(18:0/18:0) + CDP-DG(16:1(9Z)/18:2(9Z,12Z)) => Cytidine monophosphate + CL(18:0/18:0/16:1(9Z)/18:2(9Z,12Z)); enzyme: Cardiolipin synthase (CMP-forming) (Crls1)

Linked pathways:
Glycolysis via Dihydroxyacetone phosphate